SRR9220558.asm1 (Gibbons-Lab/2021_microbiome_course_data): Glyoxylate and dicarboxylate metabolism
Organism: an organism or community that the file does not name
5 reactions and 11 genes.
The model file names no subsystems; reactions are grouped by the subsystem or pathway that their identifiers have in BiGG, VMH, KEGG or MetaCyc, so a group may be only a fragment of its pathway.

1. 2-dehydro-3-deoxy-phosphogluconate aldolase, EC 4.1.3.16, 4.1.3.42
   4 Hydroxy 2 oxoglutarate <-> Glyoxylate + Pyruvate  (cytosol)
   Genes: k141_146_29 or k141_269_241
   Rhea 18169, 18170; KEGG R00470; MetaNetX MNXR97219

2. Glyoxylate oxidase
   Glyoxylate + H2O + Nicotinamide adenine dinucleotide -> 2 H+ + Nicotinamide adenine dinucleotide - reduced + Oxalate  (cytosol)
   Genes: k141_231_196
   MetaNetX MNXR100304

3. Glycolate oxidase, EC 1.1.3.15
   Glycolate + O2 -> Glyoxylate + Hydrogen peroxide  (cytosol)
   Genes: k141_228_32 or (k141_228_33 and k141_228_34) or (k141_228_32 and k141_228_33 and k141_228_34)
   Rhea 25311, 25312; KEGG R00475; MetaNetX MNXR100338

4. (3R)-3-Hydroxybutanoyl-CoA hydro-lyase, EC 4.2.1.55
   (R)-3-Hydroxybutyryl-CoA <-> Crotonoyl-CoA + H2O  (cytosol)
   Genes: k141_240_120 or k141_240_121 or k141_240_161
   MetaNetX MNXR94890

5. Tartronate semialdehyde reductase (NADP)
   2-Hydroxy-3-oxopropanoate + H+ + Nicotinamide adenine dinucleotide phosphate - reduced -> (R)-Glycerate + Nicotinamide adenine dinucleotide phosphate  (cytosol)
   Genes: k141_150_110 or k141_231_3